AGORA2 Escherichia coli MS 182 1: Purine catabolism
Organism: Escherichia coli MS 182 1
17 reactions and 22 genes.

1. 5aizc decarboxylase, EC 4.1.1.21
   5-amino-1-(5-phospho-D-ribosyl)imidazole-4-carboxylate + H+ → 5-amino-1-(5-phospho-D-ribosyl)imidazole + CO2  (cytosol)
   Genes: (HMPREF9548_RS06650 and HMPREF9548_RS06655) or HMPREF9548_RS06655 or HMPREF9548_RS06650

2. 5-Hydroxyisourate amidohydrolase
   5-Hydroxyisourate + H2O ⇌ 5-Hydroxy-2-oxo-4-ureido-2,5-dihydro-1H-imidazole-5-carboxylate + H+  (cytosol)
   Genes: WP_000126556.1 or HMPREF9548_RS19670

3. Adenosine Deaminase, EC 3.5.4.4
   Adenosine + H2O + H+ → Inosine + Ammonium  (cytosol)
   Genes: WP_000567519.1 or HMPREF9548_RS0125265

4. Purine-Nucleoside Phosphorylase (Inosine), EC 2.4.2.1, 2.4.2.15
   Inosine + phosphate ⇌ Hypoxanthine + alpha-D-Ribose 1-phosphate  (cytosol)
   Genes: HMPREF9548_RS15865 or WP_000224877.1

5. Purine-Nucleoside Phosphorylase (Deoxyinosine), EC 2.4.2.1, 2.4.2.4
   Deoxyinosine + phosphate ⇌ 2-Deoxy-D-ribose 1-phosphate + Hypoxanthine  (cytosol)
   Genes: HMPREF9548_RS15865 or WP_000224877.1

6. Purine-Nucleoside Phosphorylase (Deoxyadenosine), EC 2.4.2.1
   2-deoxyadenosine + phosphate ⇌ 2-Deoxy-D-ribose 1-phosphate + Adenine  (cytosol)
   Genes: HMPREF9548_RS15865 or WP_000224877.1

7. Purine-Nucleoside Phosphorylase (Deoxyguanosine), EC 2.4.2.1, 2.4.2.4
   Deoxyguanosine + phosphate ⇌ 2-Deoxy-D-ribose 1-phosphate + Guanine  (cytosol)
   Genes: HMPREF9548_RS15865 or WP_000224877.1

8. Guanine Deaminase, EC 3.5.4.3
   Guanine + H2O + H+ → Ammonium + Xanthine  (cytosol)
   Genes: (WP_001301062.1 or HMPREF9548_RS09265) or (WP_000567519.1 or HMPREF9548_RS0125265)

9. Xanthine phosphoribosyltransferase, reversible, EC 2.4.2.22, 2.4.2.8
   Diphosphate + Xanthosine 5-phosphate ⇌ 5-Phospho-alpha-D-ribose 1-diphosphate + Xanthine  (cytosol)
   Genes: HMPREF9548_RS17625 or HMPREF9548_RS22195 or WP_001291990.1

10. Xanthine:NAD+ Oxidoreductase, EC 1.17.1.4
   H2O + NAD+ + Xanthine → H+ + NADH + Urate  (cytosol)
   Genes: HMPREF9548_RS20170 or (HMPREF9548_RS09190 and HMPREF9548_RS09185 and HMPREF9548_RS09180)

11. Purine-Nucleoside Phosphorylase (Guanosine), EC 2.4.2.1, 2.4.2.15
   Guanosine + phosphate ⇌ Guanine + alpha-D-Ribose 1-phosphate  (cytosol)
   Genes: HMPREF9548_RS15865 or WP_000224877.1

12. Purine nucleoside:orthophosphate ribosyltransferase
   Nebularine + phosphate ⇌ Purine + alpha-D-Ribose 1-phosphate  (cytosol)
   Genes: WP_000224877.1

13. adenosine hydrolase, EC 3.2.2.8
   Adenosine + H2O → Adenine + D-ribose  (cytosol)
   Genes: HMPREF9548_RS13880 or HMPREF9548_RS04780

14. allantoinase, EC 3.5.2.5
   Allantoin + H2O → allantoate + H+  (cytosol)
   Genes: HMPREF9548_RS06705

15. 5-Nucleotidase (IMP), EC 3.1.3.5, 3.1.3.99
   H2O + IMP → Inosine + phosphate  (cytosol)
   Genes: HMPREF9548_RS13100

16. ureidoglycolate dehydrogenase, EC 1.1.1.154
   NAD+ + (-)-Ureidoglycolate → H+ + NADH + Oxalureate  (cytosol)
   Genes: HMPREF9548_RS06680 or HMPREF9548_RS06680

17. (S)-urdglyc[c]:nad[c]P+ oxidoreductase, EC 1.1.1.154
   NADP+ + (-)-Ureidoglycolate ⇌ H+ + NADPH + Oxalureate  (cytosol)
   Genes: HMPREF9548_RS06680 or HMPREF9548_RS06680